2-Oxocarboxylic acid metabolism - Nitratireductor thuwali
KEGG pathway ntu01210
Organism: Nitratireductor thuwali (Prokaryotes > Bacteria > Alphaproteobacteria > Nitratireductor)
The steps and any description are KEGG's general ones. This genome's genes are matched to them by orthology.
Class: Pathway map

2-Oxocarboxylic acids, also called 2-oxo acids and alpha-keto acids, are the most elementary set of metabolites that includes pyruvate (2-oxopropanoate), 2-oxobutanoate, oxaloacetate (2-oxosuccinate) and 2-oxoglutarate. This diagram illustrates the architecture of chain extension and modification reaction modules for 2-oxocarboxylic acids. The chain extension module RM001 is a tricarboxylic pathway where acetyl-CoA derived carbon is used to extend the chain length by one. The chain modification modules RM002 (including RM032) and RM033, together with a reductive amination step (RC00006 or RC00036), generate basic and branched-chain amino acids, respectively. The modification module RM030 is used in the biosynthesis of glucosinolates, a class of plant secondary metabolites, for conversion to oxime followed by addition of thio-glucose moiety. Furthermore, the chain extension from 2-oxoadipate to 2-oxosuberate is followed by coenzyme B biosynthesis in methonogenic archaea.

Valine/isoleucine biosynthesis, pyruvate => valine / 2-oxobutanoate => isoleucine (module M00019, complete in this genome):
1. Pyruvate => (S)-2-Acetolactate. (S)-2-Acetolactate + CO2 <=> 2 Pyruvate (R00226, EC 2.2.1.6). Catalysed by acetolactate synthase I/II/III large subunit: ilvI (NTH_00532), ilvG (NTH_00618), ilvX (NTH_00947), alsS (NTH_01512), ilvB (NTH_02663); acetolactate synthase I/III small subunit: ilvH (NTH_00531).
2. (S)-2-Acetolactate <=> 3-Hydroxy-3-methyl-2-oxobutanoic acid (R05071, EC 1.1.1.86). Catalysed by ketol-acid reductoisomerase: ilvC (NTH_00522).
3. 3-Hydroxy-3-methyl-2-oxobutanoic acid => (R)-2,3-Dihydroxy-3-methylbutanoate. (R)-2,3-Dihydroxy-3-methylbutanoate + NADP+ <=> 3-Hydroxy-3-methyl-2-oxobutanoic acid + NADPH + H+ (R04440, EC 1.1.1.86). Catalysed by ketol-acid reductoisomerase: ilvC.
- Alternative to steps 2-3: (S)-2-Acetolactate => (R)-2,3-Dihydroxy-3-methylbutanoate. (R)-2,3-Dihydroxy-3-methylbutanoate + NADP+ <=> (S)-2-Acetolactate + NADPH + H+ (R04439, EC 1.1.1.86). Catalysed by ketol-acid reductoisomerase: ilvC.
4. (R)-2,3-Dihydroxy-3-methylbutanoate => 3-Methyl-2-oxobutanoic acid. (R)-2,3-Dihydroxy-3-methylbutanoate <=> 3-Methyl-2-oxobutanoic acid + H2O (R04441, EC 4.2.1.9). Catalysed by dihydroxy-acid dehydratase: ilvD (NTH_03804).
5. 3-Methyl-2-oxobutanoic acid <=> L-Valine. L-Valine + 2-Oxoglutarate <=> 3-Methyl-2-oxobutanoic acid + L-Glutamate (R01214, EC 2.6.1.42). Catalysed by branched-chain amino acid aminotransferase: ilvE_1 (NTH_00773), ilvE_3 (NTH_03364).
6. New starting compound: 2-Oxobutanoate => (S)-2-Aceto-2-hydroxybutanoate. Pyruvate + 2-Oxobutanoate <=> (S)-2-Aceto-2-hydroxybutanoate + CO2 (R08648, EC 2.2.1.6). Catalysed by acetolactate synthase I/II/III large subunit: ilvI, ilvG, ilvX, alsS, ilvB; acetolactate synthase I/III small subunit: ilvH.
7. (S)-2-Aceto-2-hydroxybutanoate <=> (R)-3-Hydroxy-3-methyl-2-oxopentanoate (R05069, EC 1.1.1.86). Catalysed by ketol-acid reductoisomerase: ilvC.
8. (R)-3-Hydroxy-3-methyl-2-oxopentanoate => (R)-2,3-Dihydroxy-3-methylpentanoate. (R)-2,3-Dihydroxy-3-methylpentanoate + NADP+ <=> (R)-3-Hydroxy-3-methyl-2-oxopentanoate + NADPH + H+ (R05068, EC 1.1.1.86). Catalysed by ketol-acid reductoisomerase: ilvC.
9. (R)-2,3-Dihydroxy-3-methylpentanoate => (S)-3-Methyl-2-oxopentanoic acid. (R)-2,3-Dihydroxy-3-methylpentanoate <=> (S)-3-Methyl-2-oxopentanoic acid + H2O (R05070, EC 4.2.1.9). Catalysed by dihydroxy-acid dehydratase: ilvD.
10. (S)-3-Methyl-2-oxopentanoic acid <=> L-Isoleucine. L-Isoleucine + 2-Oxoglutarate <=> (S)-3-Methyl-2-oxopentanoic acid + L-Glutamate (R02199, EC 2.6.1.42). Catalysed by branched-chain amino acid aminotransferase: ilvE_1, ilvE_3.

Citrate cycle, first carbon oxidation, oxaloacetate => 2-oxoglutarate (module M00010, complete in this genome):
1. Oxaloacetate + Acetyl-CoA => Citrate. Citrate + CoA <=> Acetyl-CoA + H2O + Oxaloacetate (R00351, EC 2.3.3.1). Catalysed by citrate synthase: gltA_1 (NTH_03924), gltA_2 (NTH_04504).
2. Citrate => Isocitrate. Citrate <=> cis-Aconitate + H2O (R01325, EC 4.2.1.3). Catalysed by aconitate hydratase A / 2-methylisocitrate dehydratase: acnA (NTH_01871). Then: Isocitrate <=> cis-Aconitate + H2O (R01900, EC 4.2.1.3). Catalysed by aconitate hydratase A / 2-methylisocitrate dehydratase: acnA. Alternatively: Citrate <=> Isocitrate (R01324, EC 4.2.1.3). Catalysed by aconitate hydratase A / 2-methylisocitrate dehydratase: acnA.
3. Isocitrate => 2-Oxoglutarate. Isocitrate + NADP+ <=> Oxalosuccinate + NADPH + H+ (R01899, EC 1.1.1.42). Catalysed by isocitrate dehydrogenase: icd (NTH_03711). Then: Oxalosuccinate <=> 2-Oxoglutarate + CO2 (R00268, EC 1.1.1.42). Catalysed by isocitrate dehydrogenase: icd. Alternatively: Isocitrate + NADP+ <=> 2-Oxoglutarate + CO2 + NADPH + H+ (R00267, EC 1.1.1.42). Catalysed by isocitrate dehydrogenase: icd.

Ornithine biosynthesis, glutamate => ornithine (module M00028, complete in this genome):
1. L-Glutamate => N-Acetyl-L-glutamate. Acetyl-CoA + L-Glutamate <=> CoA + N-Acetyl-L-glutamate (R00259, EC 2.3.1.1). Catalysed by glutamate N-acetyltransferase / amino-acid N-acetyltransferase: oat2 (NTH_01579).
2. N-Acetyl-L-glutamate => N-Acetyl-L-glutamate 5-phosphate. ATP + N-Acetyl-L-glutamate <=> ADP + N-Acetyl-L-glutamate 5-phosphate (R02649, EC 2.7.2.8). Catalysed by acetylglutamate kinase: argB (NTH_02975).
3. N-Acetyl-L-glutamate 5-phosphate => N-Acetyl-L-glutamate 5-semialdehyde. N-Acetyl-L-glutamate 5-semialdehyde + Orthophosphate + NADP+ <=> N-Acetyl-L-glutamate 5-phosphate + NADPH + H+ (R03443, EC 1.2.1.38). Catalysed by N-acetyl-gamma-glutamyl-phosphate reductase: argC (NTH_03647).
4. N-Acetyl-L-glutamate 5-semialdehyde => N-Acetylornithine. N-Acetylornithine + 2-Oxoglutarate <=> N-Acetyl-L-glutamate 5-semialdehyde + L-Glutamate (R02283, EC 2.6.1.11). Catalysed by acetylornithine/N-succinyldiaminopimelate aminotransferase: argD_2 (NTH_02548).
5. N-Acetylornithine => L-Ornithine. N-Acetylornithine + H2O <=> Acetate + L-Ornithine (R00669, EC 3.5.1.16). Catalysed by acetylornithine deacetylase: argE (NTH_00400), ylmB (NTH_04391). Alternatively: N-Acetylornithine + L-Glutamate <=> L-Ornithine + N-Acetyl-L-glutamate (R02282, EC 2.3.1.35). Catalysed by glutamate N-acetyltransferase / amino-acid N-acetyltransferase: oat2.

Leucine biosynthesis, 2-oxoisovalerate => 2-oxoisocaproate (module M00432, complete in this genome):
1. 3-Methyl-2-oxobutanoic acid + Acetyl-CoA => alpha-Isopropylmalate. alpha-Isopropylmalate + CoA <=> Acetyl-CoA + 3-Methyl-2-oxobutanoic acid + H2O (R01213, EC 2.3.3.13). Catalysed by 2-isopropylmalate synthase: leuA (NTH_00838), cimA (NTH_03504).
2. alpha-Isopropylmalate => (2R,3S)-3-Isopropylmalate. alpha-Isopropylmalate <=> 2-Isopropylmaleate + H2O (R03968, EC 4.2.1.33). Catalysed by 3-isopropylmalate/(R)-2-methylmalate dehydratase large subunit: leuC1 (NTH_01954); 3-isopropylmalate/(R)-2-methylmalate dehydratase small subunit: leuD (NTH_02029). Then: (2R,3S)-3-Isopropylmalate <=> 2-Isopropylmaleate + H2O (R04001, EC 4.2.1.33). Catalysed by 3-isopropylmalate/(R)-2-methylmalate dehydratase large subunit: leuC1; 3-isopropylmalate/(R)-2-methylmalate dehydratase small subunit: leuD.
3. (2R,3S)-3-Isopropylmalate => 4-Methyl-2-oxopentanoate. (2R,3S)-3-Isopropylmalate + NAD+ <=> (2S)-2-Isopropyl-3-oxosuccinate + NADH + H+ (R04426, EC 1.1.1.85). Catalysed by 3-isopropylmalate dehydrogenase: leuB (NTH_02027). Then: 4-Methyl-2-oxopentanoate + CO2 <=> (2S)-2-Isopropyl-3-oxosuccinate (R01652). Non-enzymatic.

Ectoine biosynthesis, aspartate => ectoine (module M00033, complete in this genome):
1. L-Aspartate => 4-Phospho-L-aspartate. ATP + L-Aspartate <=> ADP + 4-Phospho-L-aspartate (R00480, EC 2.7.2.4). Catalysed by aspartate kinase: NTH_01565, ask (NTH_01663).
2. 4-Phospho-L-aspartate => L-Aspartate 4-semialdehyde. L-Aspartate 4-semialdehyde + Orthophosphate + NADP+ <=> 4-Phospho-L-aspartate + NADPH + H+ (R02291, EC 1.2.1.11). Catalysed by aspartate-semialdehyde dehydrogenase: asd2 (NTH_02022).
3. L-Aspartate 4-semialdehyde => L-2,4-Diaminobutanoate. L-Glutamate + L-Aspartate 4-semialdehyde <=> 2-Oxoglutarate + L-2,4-Diaminobutanoate (R06977, EC 2.6.1.76). Catalysed by diaminobutyrate-2-oxoglutarate transaminase: ectB (NTH_01660).
4. L-2,4-Diaminobutanoate => N(gamma)-Acetyldiaminobutyrate. L-2,4-Diaminobutanoate + Acetyl-CoA <=> N(gamma)-Acetyldiaminobutyrate + CoA (R06978, EC 2.3.1.178). Catalysed by L-2,4-diaminobutyric acid acetyltransferase: ectA (NTH_01659).
5. N(gamma)-Acetyldiaminobutyrate => Ectoine. N(gamma)-Acetyldiaminobutyrate <=> H2O + Ectoine (R06979, EC 4.2.1.108). Catalysed by L-ectoine synthase: ectC (NTH_01661).

Isoleucine biosynthesis, pyruvate => 2-oxobutanoate (module M00535, partly present):
1. Pyruvate => (R)-2-Methylmalate. Reaction R07399. No gene is listed for this step.
2. (R)-2-Methylmalate => 2-Methylmaleate. (R)-2-Methylmalate <=> 2-Methylmaleate + H2O (R03896, EC 4.2.1.35). Catalysed by 3-isopropylmalate/(R)-2-methylmalate dehydratase large subunit: leuC1; 3-isopropylmalate/(R)-2-methylmalate dehydratase small subunit: leuD.
3. 2-Methylmaleate => D-erythro-3-Methylmalate. 2-Methylmaleate + H2O <=> D-erythro-3-Methylmalate (R03898, EC 4.2.1.35). Catalysed by 3-isopropylmalate/(R)-2-methylmalate dehydratase large subunit: leuC1; 3-isopropylmalate/(R)-2-methylmalate dehydratase small subunit: leuD.
4. D-erythro-3-Methylmalate => 2-Oxobutanoate. 2-Oxobutanoate + CO2 + NADH + H+ <=> D-erythro-3-Methylmalate + NAD+ (R00994, EC 1.1.1.85). Catalysed by 3-isopropylmalate dehydrogenase: leuB.

Further reactions:
- Links 2-Oxoglutarate + L-Phenylalanine and L-Glutamate + Phenylpyruvate. L-Phenylalanine + 2-Oxoglutarate <=> Phenylpyruvate + L-Glutamate (R00694, EC 2.6.1.1). Catalysed by aspartate aminotransferase: aruH_1 (NTH_00345), NTH_00725.
- Links 2-Oxoglutarate + L-Tyrosine and L-Glutamate + 3-(4-Hydroxyphenyl)pyruvate. L-Tyrosine + 2-Oxoglutarate <=> 3-(4-Hydroxyphenyl)pyruvate + L-Glutamate (R00734, EC 2.6.1.1). Catalysed by aspartate aminotransferase: aruH_1, NTH_00725.
- 2-Oxoglutarate => Succinyl-CoA. 2-Oxoglutarate + CoA + NAD+ <=> Succinyl-CoA + CO2 + NADH + H+ (R08549, EC 1.2.1.105). Catalysed by 2-oxoglutarate dehydrogenase E1 component: sucA (NTH_01769); dihydrolipoyl dehydrogenase: lpd3 (NTH_01773), lpd (NTH_03947); 2-oxoglutarate dehydrogenase E2 component (dihydrolipoamide succinyltransferase): sucB (NTH_01770).
- 2-Oxoadipate => Glutaryl-CoA. 2-Oxoadipate + CoA + NAD+ <=> Glutaryl-CoA + CO2 + NADH + H+ (R01933, EC 1.2.1.-). Catalysed by dihydrolipoyl dehydrogenase: lpd3, lpd; 2-oxoglutarate dehydrogenase E2 component (dihydrolipoamide succinyltransferase): sucB.
- Pyruvate => Acetyl-CoA. Pyruvate + CoA + NAD+ <=> Acetyl-CoA + CO2 + NADH + H+ (R00209, EC 1.2.1.104). Catalysed by pyruvate dehydrogenase E1 component subunit alpha: acoA_1 (NTH_03942); pyruvate dehydrogenase E1 component subunit beta: bfmBAB_1 (NTH_03943); dihydrolipoyl dehydrogenase: lpd3, lpd; pyruvate dehydrogenase E2 component (dihydrolipoyllysine-residue acetyltransferase): pdhC_1 (NTH_03944), pdhC_2 (NTH_04155).
- 3-Methyl-2-oxobutanoic acid => 2-Methylpropanoyl-CoA. 3-Methyl-2-oxobutanoic acid + CoA + NAD+ <=> 2-Methylpropanoyl-CoA + CO2 + NADH + H+ (R01210, EC 1.2.1.25). Catalysed by dihydrolipoyl dehydrogenase: lpd3, lpd.
- 2-Oxobutanoate <=> (S)-2-Aminobutanoate. (S)-2-Aminobutanoate + 2-Oxoglutarate <=> 2-Oxobutanoate + L-Glutamate (R10991, EC 2.6.1.42). Catalysed by branched-chain amino acid aminotransferase: ilvE_1, ilvE_3.
- (S)-3-Methyl-2-oxopentanoic acid => (S)-2-Methylbutanoyl-CoA. (S)-3-Methyl-2-oxopentanoic acid + CoA + NAD+ <=> (S)-2-Methylbutanoyl-CoA + CO2 + NADH + H+ (R03171, EC 1.2.1.25). Catalysed by dihydrolipoyl dehydrogenase: lpd3, lpd.
- Oxaloacetate <=> L-Aspartate. L-Aspartate + 2-Oxoglutarate <=> Oxaloacetate + L-Glutamate (R00355, EC 2.6.1.1). Catalysed by aspartate aminotransferase: aruH_1, NTH_00725.
- alpha-Isopropylmalate => (2R,3S)-3-Isopropylmalate. (2R,3S)-3-Isopropylmalate <=> alpha-Isopropylmalate (R10170, EC 4.2.1.33). Catalysed by 3-isopropylmalate/(R)-2-methylmalate dehydratase large subunit: leuC1; 3-isopropylmalate/(R)-2-methylmalate dehydratase small subunit: leuD.
- (2R,3S)-3-Isopropylmalate => 4-Methyl-2-oxopentanoate. (2R,3S)-3-Isopropylmalate + NAD+ <=> 4-Methyl-2-oxopentanoate + CO2 + NADH + H+ (R10052, EC 1.1.1.85). Catalysed by 3-isopropylmalate dehydrogenase: leuB.
- 4-Methyl-2-oxopentanoate <=> L-Leucine. L-Leucine + 2-Oxoglutarate <=> 4-Methyl-2-oxopentanoate + L-Glutamate (R01090, EC 2.6.1.42). Catalysed by branched-chain amino acid aminotransferase: ilvE_1, ilvE_3.
- 4-Methyl-2-oxopentanoate => 3-Methylbutanoyl-CoA. 4-Methyl-2-oxopentanoate + CoA + NAD+ <=> 3-Methylbutanoyl-CoA + CO2 + NADH + H+ (R01651, EC 1.2.1.25). Catalysed by dihydrolipoyl dehydrogenase: lpd3, lpd.
- 2-(2'-Methylthio)ethylmalic acid <=> 3-(2'-Methylthio)ethylmalic acid (R08620, EC 4.2.1.170). Catalysed by 3-isopropylmalate/(R)-2-methylmalate dehydratase large subunit: leuC1.
- Links 2-Oxo-5-methylthiopentanoic acid and Homomethionine. 2-Oxo-5-methylthiopentanoic acid + L-Amino acid <=> Homomethionine + 2-Oxo acid (R08622, EC 2.6.1.-). Catalysed by branched-chain amino acid aminotransferase: ilvE_1, ilvE_3.
- 2-(3'-Methylthio)propylmalic acid <=> 3-(3'-Methylthio)propylmalic acid (R08624, EC 4.2.1.170). Catalysed by 3-isopropylmalate/(R)-2-methylmalate dehydratase large subunit: leuC1.
- Links 2-Oxo-6-methylthiohexanoic acid and Dihomomethionine. 2-Oxo-6-methylthiohexanoic acid + L-Amino acid <=> Dihomomethionine + 2-Oxo acid (R08626, EC 2.6.1.-). Catalysed by branched-chain amino acid aminotransferase: ilvE_1, ilvE_3.
- 2-(4'-Methylthio)butylmalic acid <=> 3-(4'-Methylthio)butylmalic acid (R08628, EC 4.2.1.170). Catalysed by 3-isopropylmalate/(R)-2-methylmalate dehydratase large subunit: leuC1.
- 2-(5'-Methylthio)pentylmalic acid <=> 3-(5'-Methylthio)pentylmalic acid (R08634, EC 4.2.1.170). Catalysed by 3-isopropylmalate/(R)-2-methylmalate dehydratase large subunit: leuC1.
- 2-(6'-Methylthio)hexylmalic acid <=> 3-(6'-Methylthio)hexylmalic acid (R08641, EC 4.2.1.170). Catalysed by 3-isopropylmalate/(R)-2-methylmalate dehydratase large subunit: leuC1.
- 2-(7'-Methylthio)heptylmalic acid <=> 3-(7'-Methylthio)heptylmalic acid (R08645, EC 4.2.1.170). Catalysed by 3-isopropylmalate/(R)-2-methylmalate dehydratase large subunit: leuC1.

Modules complete in this genome:
- Valine/isoleucine biosynthesis, pyruvate => valine / 2-oxobutanoate => isoleucine (M00019)
- Ornithine biosynthesis, glutamate => ornithine (M00028)
- Ectoine biosynthesis, aspartate => ectoine (M00033)
- Citrate cycle, first carbon oxidation, oxaloacetate => 2-oxoglutarate (M00010)
- Citrate cycle, second carbon oxidation, 2-oxoglutarate => oxaloacetate (M00011)
- Leucine biosynthesis, 2-oxoisovalerate => 2-oxoisocaproate (M00432)
- Pyruvate oxidation, pyruvate => acetyl-CoA (M00307)
